AGORA2 Campylobacter jejuni str NCCP No 15742: Methionine and cysteine metabolism
Organism: Campylobacter jejuni str NCCP No 15742
20 reactions and 20 genes.

reaction | equation | compartment | EC | gene rule | PMID
HSERTA: homoserine O-trans-acetylase | Acetyl-CoA + L-homoserine <-> O-Acetyl-L-homoserine + CoA | cytosol | 2.3.1.31 | 1293289.3.1645.peg | -
AHSERL2: O-acetylhomoserine (thiol)-lyase | O-Acetyl-L-homoserine + Hydrogen sulfide -> Acetate + H+ + L-homocysteine | cytosol | 2.5.1.49 | 1293289.3.1646.peg | -
AHSERL3: O-Acetyl-L-homoserine acetate-lyase | O-Acetyl-L-homoserine + Reduced thioredoxin + thiosulfate(2-) <-> Acetate + H+ + L-homocysteine + Sulfite + Oxidized thioredoxin | cytosol | 2.5.1.49 | H463_RS0108365 | -
CYSS3r: cysteine synthase (Thiosulfate) | O-Acetyl-L-serine + Reduced thioredoxin + thiosulfate(2-) <-> Acetate + L-cysteine + H+ + Sulfite + Oxidized thioredoxin | cytosol | 2.5.1.47 | H463_RS0104475 | -
CYSDS: Cysteine Desulfhydrase | L-cysteine + H2O -> Hydrogen sulfide + Ammonium + Pyruvate | cytosol | 4.4.1.1 | H463_RS0106845 or WP_002887944.1 | -
CYSS: cysteine synthase | O-Acetyl-L-serine + Hydrogen sulfide -> Acetate + L-cysteine + H+ | cytosol | 2.5.1.47 | 1293289.3.879_5.peg | -
SHSL2: O-succinylhomoserine lyase (H2S), irreversible | Hydrogen sulfide + O-Succinyl-L-homoserine -> H+ + L-homocysteine + Succinate | cytosol | 4.2.99.9 | H463_RS0108365 | -
CYSTS: Cystathionine Beta-Synthase | L-homocysteine + L-serine -> L-cystathionine + H2O | cytosol | 4.2.1.22 | 1293289.3.879_5.peg | -
CYSTL: cystathionine b-lyase | L-cystathionine + H2O -> L-homocysteine + Ammonium + Pyruvate | cytosol | 4.4.1.8 | 1293289.3.1356_18.peg | -
MTHPTGHM: 5 methyltetrahydropteroyltriglutamate homocysteine S methyltransferase | 5 Methyltetrahydropteroyltri L glutamate + L-homocysteine -> L-methionine + Tetrahydropteroyltri L glutamate | cytosol | 2.1.1.14 | 1293289.3.1160_18.peg or 1293289.3.1161_18.peg | -
METAT: Methionine Adenosyltransferase | ATP + H2O + L-methionine -> S-Adenosyl-L-methionine + phosphate + Diphosphate | cytosol | 2.5.1.6 | H463_RS0105440 | -
AMTH3A3CPT: S-adenosyl-L-methionine:S-adenosyl-L-methionine 3-amino-3-carboxypropyltransferase | 3 S-Adenosyl-L-methionine <-> 3 5-Methylthioadenosine + 4 H+ + Nicotianamine | cytosol | - | H463_RS0104475 | -
METSOXR1r: L-methionine-S-oxide reductase, reversible | L-Methionine Sulfoxide + Reduced thioredoxin <-> H2O + L-methionine + Oxidized thioredoxin | cytosol | 1.8.4.13, 1.8.4.14 | H463_RS0103130 | -
HMR_6515: 3-Mercaptopyruvate:Cyanide Sulfurtransferase | 3-mercaptopyruvate + Sulfite -> Pyruvate + thiosulfate(2-) | cytosol | 2.8.1.2 | WP_002851400.1 or H463_RS0108140 | -
MCLOR: 3-Mercaptolactate:NAD+ Oxidoreductase | 3-Mercaptolactate + NAD+ <-> H+ + 3-mercaptopyruvate + NADH | cytosol | 1.1.1.27 | H463_RS0105730 or WP_002859260.1 | -
MCPST: 3-Mercaptopyruvate Sulfurtransferase | hydrogen cyanide + 3-mercaptopyruvate -> H+ + Pyruvate + thiocyanate | cytosol | 2.8.1.2 | WP_002851400.1 or H463_RS0108140 | -
RHCCE: S-ribosylhomocysteine cleavage enzyme | S-Ribosyl-L-homocysteine -> 4,5-dihydroxy-2,3-pentanedione + L-homocysteine | cytosol | 4.4.1.21 | H463_RS0105900 | -
SERATi: Serine acetyltransferase (EC 2.3.1.30) | Acetyl-CoA + L-serine -> O-Acetyl-L-serine + CoA | cytosol | 2.3.1.30 | 1293289.3.737_1.peg | -
SULFR: Sulfate reductase | 2 Ferrocytochrome C + 2 H+ + sulfate -> 2 Ferricytochrome c + H2O + Sulfite | cytosol | 1.8.2.1 | WP_002859467.1 | -
r0060: L-Serine Ammonia-Lyase Ec:4.3.1.17 | L-serine -> Ammonium + Pyruvate | cytosol | 4.3.1.17 | H463_RS0107835 and H463_RS0107835 | -